Cardiolipin Biosynthesis CL(16:0/18:1(9Z)/18:4(6Z,9Z,12Z,15Z)/14:0) (SMP0637113)

Organism: Rattus norvegicus
Category: Metabolite Pathway / Metabolic
Propagated by homology from SMP0206239

Summary:
Cardiolipin (CL) is an important component of the inner mitochondrial membrane where it constitutes about 20% of the total lipid composition. It is essential for the optimal function of numerous enzymes that are involved in mitochondrial energy metabolism (Wikipedia). Cardiolipin biosynthesis occurs mainly in the mitochondria, but there also exists an alternative synthesis route for CDP-diacylglycerol that takes place in the endoplasmic reticulum. This second route may supplement this pathway. All membrane-localized enzymes are coloured dark green in the image. First, dihydroxyacetone phosphate (or glycerone phosphate) from glycolysis is used by the cytosolic enzyme glycerol-3-phosphate dehydrogenase [NAD(+)] to synthesize sn-glycerol 3-phosphate. Second, the mitochondrial outer membrane enzyme glycerol-3-phosphate acyltransferase esterifies an acyl-group to the sn-1 position of sn-glycerol 3-phosphate to form 1-acyl-sn-glycerol 3-phosphate (lysophosphatidic acid or LPA). Third, the enzyme 1-acyl-sn-glycerol-3-phosphate acyltransferase converts LPA into phosphatidic acid (PA or 1,2-diacyl-sn-glycerol 3-phosphate) by esterifying an acyl-group to the sn-2 position of the glycerol backbone. PA is then transferred to the inner mitochondrial membrane to continue cardiolipin synthesis. Fourth, magnesium-dependent phosphatidate cytidylyltransferase catalyzes the conversion of PA into CDP-diacylglycerol. Fifth, CDP-diacylglycerol--glycerol-3-phosphate 3-phosphatidyltransferase synthesizes phosphatidylglycerophosphate (PGP). Sixth, phosphatidylglycerophosphatase and protein-tyrosine phosphatase dephosphorylates PGP to form phosphatidylglycerol (PG). Last, cardiolipin synthase catalyzes the synthesis of cardiolipin by transferring a phosphatidyl group from a second CDP-diacylglycerol to PG. It requires a divalent metal cation cofactor.

References:
PMID 15057822, PMID 22673903, PMID 15489334, PMID 15632090